De Novo Triacylglycerol Biosynthesis TG(18:0/15:0/20:5(5Z,8Z,11Z,14Z,17Z)) (PW170161)

Organism: Rattus norvegicus
Category: Metabolic
Propagated by homology from PW019159

Description
A triglyceride (TG, triacylglycerol, TAG, or triacylglyceride) is an ester derived from glycerol and three fatty acids. Triglycerides are the main constituents of body fat in humans and other animals, as well as vegetable fat. They are also present in the blood to enable the bidirectional transference of adipose fat and blood glucose from the liver, and are a major component of human skin oils. (Wikipedia) De novo biosynthesis of triglycerides is also known as the phosphatidic acid pathway, and it is mainly associated with the liver and adipose tissue. All membrane-localized enzymes are coloured dark green in the image. First, dihydroxyacetone phosphate (or glycerone phosphate) from glycolysis is used by the cytosolic enzyme glycerol-3-phosphate dehydrogenase [NAD(+)] to synthesize sn-glycerol 3-phosphate. Second, the mitochondrial outer membrane enzyme glycerol-3-phosphate acyltransferase esterifies an acyl-group to the sn-1 position of sn-glycerol 3-phosphate to form 1-acyl-sn-glycerol 3-phosphate (lysophosphatidic acid or LPA). The next three steps are localized to the endoplasmic reticulum membrane. The enzyme 1-acyl-sn-glycerol-3-phosphate acyltransferase converts LPA into phosphatidic acid (1,2-diacyl-sn-glycerol 3-phosphate) by esterifying an acyl-group to the sn-2 position of the glycerol backbone. Next, magnesium-dependent phosphatidate phosphatase catalyzes the conversion of phosphatidic acid into diacylglycerol. Last, the enzyme diacylglycerol O-acyltransferase synthesizes triacylglycerol from diacylglycerol and a fatty acyl-CoA.

Reactions among these elements
1. Dihydroxyacetone phosphate + NADH => Glycerol 3-phosphate + NAD; catalyst: Glycerol-3-phosphate dehydrogenase [NAD(+)], cytoplasmic
2. Stearoyl-CoA + Glycerol 3-phosphate => Coenzyme A + LysoPA(18:0/0:0); catalyst: Glycerol-3-phosphate acyltransferase (Gpat2), glycerol-3-phosphate acyltransferase
3. LysoPA(18:0/0:0) + Pentadecanoyl-CoA => Coenzyme A + PA(18:0/15:0); catalyst: 1-Acyl-sn-glycerol-3-phosphate acyltransferase
4. PA(18:0/15:0) + Water => DG(18:0/15:0/0:0) + Phosphate; catalyst: Phosphatidate phosphatase
5. DG(18:0/15:0/0:0) + Eicosapentaenoyl-CoA => TG(18:0/15:0/20:5(5Z,8Z,11Z,14Z,17Z)) + Coenzyme A; catalyst: Diacylglycerol O-acyltransferase

Proteins
Glycerol-3-phosphate dehydrogenase [NAD(+)], cytoplasmic (Gpd1, Q5I0F4)

Metabolites
Coenzyme A; DG(18:0/15:0/0:0); Dihydroxyacetone phosphate; Eicosapentaenoyl-CoA; Glycerol 3-phosphate; Hydrogen Ion; LysoPA(18:0/0:0); NAD; NADH; PA(18:0/15:0); Pentadecanoyl-CoA; Phosphate; Stearoyl-CoA; TG(18:0/15:0/20:5(5Z,8Z,11Z,14Z,17Z)); Water